KBase model GCF_001583415.1: genome-scale metabolic model of Mycolicibacterium phlei

The model has 1246 reactions, 1118 metabolites and 1058 genes. Metabolites by compartment: cytosol 1026, extracellular space 92.
The model file names no subsystems; reactions are grouped by the subsystem or pathway that their identifiers have in BiGG, VMH, KEGG or MetaCyc, so a group may be only a fragment of its pathway.

Subsystems (reactions, genes):
- Reactions with no subsystem: 258, 312
- Exchange and demand reactions: 95, 0
- Glycerophospholipid metabolism: 93, 19
- Transport: 61, 57
- Purine metabolism: 52, 55
- Porphyrin and chlorophyll metabolism: 36, 25
- Fatty acid biosynthesis: 36, 78
- Transport, Inner Membrane: 30, 61
- Pyrimidine metabolism: 29, 31
- Glycine, serine and threonine metabolism: 25, 37
- Valine, leucine and isoleucine degradation: 24, 73
- Arginine and proline metabolism: 21, 37
- Phenylalanine, tyrosine and tryptophan biosynthesis: 19, 18
- Fatty acid elongation: 17, 53
- Alanine, aspartate and glutamate metabolism: 17, 29
- Pentose phosphate pathway: 16, 17
- Glycolysis / Gluconeogenesis: 15, 49
- Ubiquinone and other terpenoid-quinone biosynthesis: 15, 11
- Folate biosynthesis: 13, 12
- Starch and sucrose metabolism: 13, 8
- Terpenoid backbone biosynthesis: 13, 10
- Inorganic Ion Transport and Metabolism: 12, 19
- Oxidative Phosphorylation: 12, 28
- Nicotinate and nicotinamide metabolism: 12, 14
- Cysteine and methionine metabolism: 12, 15
- Citrate cycle (TCA cycle): 11, 9
- Pantothenate and CoA biosynthesis: 11, 14
- Histidine metabolism: 11, 30
- Propanoate metabolism: 10, 11
- Pyruvate metabolism: 9, 11
- Riboflavin metabolism: 9, 6
- Phenylalanine metabolism: 9, 14
- Valine, leucine and isoleucine biosynthesis: 9, 9
- Glyoxylate and dicarboxylate metabolism: 9, 27
- Pentose and glucuronate interconversions: 8, 9
- Lysine biosynthesis: 8, 5
- Amino sugar and nucleotide sugar metabolism: 8, 9
- Peptidoglycan biosynthesis: 7, 9
- One carbon pool by folate: 7, 4
- Fatty Acid Degradation: 7, 73
- Cofactor and Prosthetic Group Biosynthesis: 6, 12
- beta-Alanine metabolism: 6, 54
- Vitamin B6 metabolism: 6, 7
- Thiamine metabolism: 6, 5
- Streptomycin biosynthesis: 5, 7
- Nitrogen metabolism: 5, 7
- Fructose and mannose metabolism: 5, 10
- Galactose metabolism: 5, 9
- Inositol phosphate metabolism: 4, 4
- Sulfur metabolism: 4, 5
- Biotin metabolism: 4, 6
- Glycerolipid metabolism: 4, 35
- Benzoate degradation: 3, 3
- Carotenoid biosynthesis: 3, 1
- Methane metabolism: 3, 4
- Tyrosine metabolism: 3, 2
- Transport, extracellular: 3, 3
- Taurine and hypotaurine metabolism: 3, 4
- Carbon fixation in photosynthetic organisms: 3, 4
- Citric Acid Cycle: 3, 8
- D-Glutamine and D-glutamate metabolism: 3, 3
- Glutathione metabolism: 3, 9
- Naphthalene degradation: 3, 1
- Alternate Carbon Metabolism: 2, 3
- Transport, Vacuolar: 2, 1
- Aminobenzoate degradation: 2, 7
- Transport, Outer Membrane Porin: 2, 3
- superpathway of chorismate metabolism: 2, 2
- Lysine degradation: 2, 38
- adenosylcobalamin biosynthesis II (aerobic): 2, 2
- D-Alanine metabolism: 2, 1
- aerobic respiration I (cytochrome c): 2, 10
- Synthesis and degradation of ketone bodies: 2, 4
- long-chain fatty acid activation: 2, 40
- Valine, leucine, and isoleucine metabolism: 2, 6
- Biosynthesis of siderophore group nonribosomal peptides: 1, 1
- Cysteine Metabolism: 1, 2
- (aminomethyl)phosphonate degradation: 1, 1
- Methionine Metabolism: 1, 1
- Polycyclic aromatic hydrocarbon degradation: 1, 1
- Purine and Pyrimidine Biosynthesis: 1, 1
- Cyanoamino acid metabolism: 1, 2
- Vitamin B12 metabolism: 1, 1
- Teichoic acid biosynthesis: 1, 1
- superpathway of phospholipid biosynthesis I (bacteria): 1, 1
- Peptidoglycan Metabolism: 1, 6
- 1,3-propanediol biosynthesis (engineered): 1, 1
- L-idonate degradation: 1, 1
- superoxide radicals degradation: 1, 1
- choline-O-sulfate degradation: 1, 1
- TCA cycle VII (acetate-producers): 1, 1
- Dioxin degradation: 1, 1
- Oxidoreduction of electron transfer metabolites: 1, 15
- Alanine and Aspartate Metabolism: 1, 1
- Lipids: 1, 15
- heterolactic fermentation: 1, 2
- ATP biosynthesis: 1, 6
- Butanoate metabolism: 1, 40
- ophiobolin F biosynthesis: 1, 1
- enterobacterial common antigen biosynthesis: 1, 1
- L-carnitine degradation I: 1, 1
- Quinone Biosynthesis: 1, 1
- pyruvate fermentation to hexanol (engineered): 1, 15
- pyruvate to cytochrome bo oxidase electron transfer: 1, 1
- L-valine degradation I: 1, 2
- Central Metabolism: 1, 2
- Carbon fixation pathways in prokaryotes: 1, 7
- superpathway of cytosolic glycolysis (plants), pyruvate dehydrogenase and TCA cycle: 1, 1
- Channel-type facilitator: 1, 3
- Styrene degradation: 1, 4
- trehalose biosynthesis I: 1, 1
- Nucleotide Metabolism: 1, 1
- arsenic detoxification (mammals): 1, 1
- superpathway of histidine, purine, and pyrimidine biosynthesis: 1, 1
- Tryptophan metabolism: 1, 4
- Respiration: 1, 2
- sedoheptulose bisphosphate bypass: 1, 1
- Alternate Carbon: 1, 1
- superpathway of purine nucleotides de novo biosynthesis II: 1, 1
- pentose phosphate pathway (oxidative branch) I: 1, 1
- Fatty acid activation: 1, 40
- L-lysine biosynthesis I: 1, 0
- poly(ribitol phosphate) wall teichoic acid biosynthesis I (B. subtilis): 1, 0
- Fatty acid synthesis: 1, 0
- Threonine and Lysine Metabolism: 1, 0

Biomass reaction GramPositiveBiomass auto biomass: 41.2914 ATP + 0.00793966 NAD + 0.00793966 NADP + 0.00793966 CoA + 0.00793966 FAD + 0.00793966 Pyridoxal phosphate + 0.00793966 S-Adenosyl-L-methionine + 0.261005 L-Glutamate + 0.00793966 Heme + 0.00793966 Mn2+ + 0.409331 Glycine + 0.00793966 Zn2+ + 0.267561 L-Alanine + 0.0424026 GTP + 0.323695 L-Lysine + 0.148326 L-Aspartate + 0.00793966 GSH + 0.00793966 Sulfate + 0.193398 L-Arginine + 0.0261242 CTP + 0.261005 L-Glutamine + 0.216753 L-Serine + 0.00793966 TPP + 0.00793966 Cu2+ + 0.113498 L-Methionine + 0.0282247 UTP + 0.00793966 Ca2+ + 0.0544956 L-Tryptophan + 0.176189 L-Phenylalanine + 41.257 H+ + 0.11104 L-Tyrosine + 0.056954 L-Cysteine + 0.00793966 Tetrahydrofolate + 0.00793966 Cl- + 0.34746 L-Leucine + 0.00822161 dATP + 0.00793966 Putrescine + 0.0819482 L-Histidine + 0.161028 L-Proline + 0.148326 L-Asparagine + 0.00793966 Co2+ + 0.307716 L-Valine + 0.186842 L-Threonine + 0.00793966 Calomide + 0.00793966 10-Formyltetrahydrofolate + 0.00793966 K+ + 0.00793966 Riboflavin + 0.0186464 dGTP + 0.00793966 Mg + 0.00793966 Spermidine + 0.270429 L-Isoleucine + 0.00793966 5-Methyltetrahydrofolate + 0.0186464 dCTP + 0.00822161 TTP + 0.00793966 Siroheme + 0.00180606 Bactoprenyl diphosphate + 0.00793966 Fe2+ + 0.00793966 fe3 + 0.00180606 tcam + 0.00793966 ACP + 0.00793966 2-Demethylmenaquinone 8 + 0.00793966 Menaquinone 8 + 0.00858713 phosphatidylethanolamine dioctadecanoyl + 0.00858713 Phosphatidylglycerol dioctadecanoyl + 0.00793966 Ubiquinone-8 + 0.00180606 Peptidoglycan polymer (n subunits) + 0.00180606 glycerol teichoic acid (n=45), linked, unsubstituted + 0.00180606 glycerol teichoic acid (n=45), linked, D-ala substituted + 0.00180606 glycerol teichoic acid (n=45), linked, glucose substituted + 0.00858713 Diisoheptadecanoylphosphatidylethanolamine + 0.00858713 Dianteisoheptadecanoylphosphatidylethanolamine + 0.00858713 Diisoheptadecanoylphosphatidylglycerol + 0.00858713 Dianteisoheptadecanoylphosphatidylglycerol + 0.00180606 Stearoyllipoteichoic acid (n=24), linked, unsubstituted + 0.00180606 Isoheptadecanoyllipoteichoic acid (n=24), linked, unsubstituted + 0.00180606 Anteisoheptadecanoyllipoteichoic acid (n=24), linked, unsubstituted + 0.00180606 Stearoyllipoteichoic acid (n=24), linked, glucose substituted + 0.00180606 Isoheptadecanoyllipoteichoic acid (n=24), linked, glucose substituted + 0.00180606 Anteisoheptadecanoyllipoteichoic acid (n=24), linked, glucose substituted + 0.00180606 Stearoyllipoteichoic acid (n=24), linked, N-acetyl-D-glucosamine + 0.00180606 Isoheptadecanoyllipoteichoic acid (n=24), linked, N-acetyl-D-glucosamine + 0.00180606 Anteisoheptadecanoyllipoteichoic acid (n=24), linked, N-acetyl-D-glucosamine + 0.00180606 Stearoyllipoteichoic acid (n=24), linked, D-alanine substituted + 0.00180606 Isoheptadecanoyllipoteichoic acid (n=24), linked, D-alanine substituted + 0.00180606 Anteisoheptadecanoyllipoteichoic acid (n=24), linked, D-alanine substituted + 0.00858713 Stearoylcardiolipin (B. subtilis) + 0.00858713 Isoheptadecanoylcardiolipin (B. subtilis) + 0.00858713 Anteisoheptadecanoylcardiolipin (B. subtilis) + Protein biosynthesis + DNA replication + RNA transcription => 45.354 H2O + 41.257 ADP + 41.2491 Phosphate + 0.184882 PPi + 0.00793966 Dimethylbenzimidazole + 0.00793966 Cobinamide + Biomass + 0.00793966 apo-ACP + 0.00722423 Peptidoglycan polymer (n-1 subunits)